# De Novo Triacylglycerol Biosynthesis TG(a-21:0/i-15:0/a-15:0) (PW164483)

Organism: Bos taurus
Category: Metabolic
Propagated by homology from PW039392

## Description
A triglyceride (TG, triacylglycerol, TAG, or triacylglyceride) is an ester derived from glycerol and three fatty acids. Triglycerides are the main constituents of body fat in humans and other animals, as well as vegetable fat. They are also present in the blood to enable the bidirectional transference of adipose fat and blood glucose from the liver, and are a major component of human skin oils. (Wikipedia) De novo biosynthesis of triglycerides is also known as the phosphatidic acid pathway, and it is mainly associated with the liver and adipose tissue. All membrane-localized enzymes are coloured dark green in the image. First, dihydroxyacetone phosphate (or glycerone phosphate) from glycolysis is used by the cytosolic enzyme glycerol-3-phosphate dehydrogenase [NAD(+)] to synthesize sn-glycerol 3-phosphate. Second, the mitochondrial outer membrane enzyme glycerol-3-phosphate acyltransferase esterifies an acyl-group to the sn-1 position of sn-glycerol 3-phosphate to form 1-acyl-sn-glycerol 3-phosphate (lysophosphatidic acid or LPA). The next three steps are localized to the endoplasmic reticulum membrane. The enzyme 1-acyl-sn-glycerol-3-phosphate acyltransferase converts LPA into phosphatidic acid (1,2-diacyl-sn-glycerol 3-phosphate) by esterifying an acyl-group to the sn-2 position of the glycerol backbone. Next, magnesium-dependent phosphatidate phosphatase catalyzes the conversion of phosphatidic acid into diacylglycerol. Last, the enzyme diacylglycerol O-acyltransferase synthesizes triacylglycerol from diacylglycerol and a fatty acyl-CoA.

## Reactions among these elements
1. Dihydroxyacetone phosphate + NADH => Glycerol 3-phosphate + NAD; catalyst: Glycerol-3-phosphate dehydrogenase [NAD(+)], cytoplasmic (GPD1)
2. Anteisoheneicosanoyl-CoA + Glycerol 3-phosphate => Coenzyme A + LysoPA(a-21:0/0:0); catalyst: Glycerol-3-phosphate acyltransferase (GNPAT)
3. LysoPA(a-21:0/0:0) + Isopentadecanoyl-CoA => Coenzyme A + PA(a-21:0/i-15:0); catalyst: 1-Acyl-sn-glycerol-3-phosphate acyltransferase (AGPAT1)
4. PA(a-21:0/i-15:0) + Water => DG(a-21:0/i-15:0/0:0) + Phosphate; catalyst: Phosphatidate phosphatase
5. DG(a-21:0/i-15:0/0:0) + Anteisopentadecanoyl-CoA => TG(a-21:0/i-15:0/a-15:0) + Coenzyme A; catalyst: Diacylglycerol O-acyltransferase

## Proteins
Glycerol-3-phosphate dehydrogenase [NAD(+)], cytoplasmic (GPD1, Q5EA88)

## Metabolites
Anteisoheneicosanoyl-CoA; Anteisopentadecanoyl-CoA; Coenzyme A; DG(a-21:0/i-15:0/0:0); Dihydroxyacetone phosphate; Glycerol 3-phosphate; Hydrogen Ion; Isopentadecanoyl-CoA; LysoPA(a-21:0/0:0); NAD; NADH; PA(a-21:0/i-15:0); Phosphate; TG(a-21:0/i-15:0/a-15:0); Water